Pathway: Benzoate degradation - Streptococcus pneumoniae OXC141 (serotype 3)
KEGG pathway snx00362
Organism: Streptococcus pneumoniae OXC141 (serotype 3) (Prokaryotes > Bacteria > Bacilli > Streptococcus)
Derived from the reference map by orthology, which does not show that the pathway is active here.
Class: Metabolism > Xenobiotics biodegradation and metabolism

Reactions
Catechol => 2-Hydroxymuconate semialdehyde. Catechol + Oxygen <=> 2-Hydroxymuconate semialdehyde (R00816, EC 1.13.11.2). Catalysed by catechol 2,3-dioxygenase: SPNOXC01040.
2-Hydroxymuconate <=> gamma-Oxalocrotonate (R03966, EC 5.3.2.6). Catalysed by 4-oxalocrotonate tautomerase: SPNOXC09160.
3-Sulfocatechol => 2-Hydroxymuconate. 3-Sulfocatechol + Oxygen + H2O <=> 2-Hydroxymuconate + Sulfite (R07795, EC 1.13.11.2). Catalysed by catechol 2,3-dioxygenase: SPNOXC01040.
